One subsystem of AGORA2 Salmonella enterica subsp enterica serovar Heidelberg str CFSAN00328, a genome-scale metabolic model of Salmonella enterica subsp enterica serovar Heidelberg str CFSAN00328, version 2.01: 13 reactions and 13 genes.

- 3-Amino-2-oxopropyl phosphate + 1-deoxy-D-xylulose 5-phosphate → 2 H2O + H+ + Pyridoxine 5-phosphate + phosphate in the cytosol. pyridoxine 5-phosphate synthase (EC 2.6.99.2), encoded by 1182170.3.634.peg.
- O2 + Pyridoxine 5-phosphate → Hydrogen peroxide + Pyridoxal 5-phosphate in the cytosol. Pyridoxine 5-Phosphate Oxidase (EC 1.4.3.5), encoded by 1182170.3.4458.peg.
- H2O + Pyridoxal 5-phosphate → phosphate + Pyridoxal in the cytosol. Pyridoxal 5-Phosphate Phosphatase (EC 3.1.3.74), encoded by 1182170.3.2493_16.peg.
- ATP + Pyridoxal → ADP + H+ + Pyridoxal 5-phosphate in the cytosol. Pyridoxal Kinase (EC 2.7.1.35), encoded by 1182170.3.2049_11.peg or 1182170.3.4460_11.peg.
- NAD+ + Pyridoxine 5-phosphate → H+ + NADH + Pyridoxal 5-phosphate in the cytosol. pyridoxine 5-phosphate oxidase (anaerboic (EC 1.4.3.5), no gene assigned.
- 4-Phospho-D-erythronate + NAD+ ⇌ H+ + NADH + 2-Oxo-3-hydroxy-4-phosphobutanoate in the cytosol. Erythronate 4-phosphate (4per) dehydrogenase (EC 1.1.1.290), encoded by 1182170.3.3454_3.peg.
- L-glutamate + 2-Oxo-3-hydroxy-4-phosphobutanoate ⇌ 2-Oxoglutarate + O-Phospho-4-hydroxy-L-threonine in the cytosol. O-Phospho-4-hydroxy-L-threonine:2-oxoglutarate aminotransferase (EC 2.6.1.52), encoded by 1182170.3.3660.peg.
- H2O + O-Phospho-4-hydroxy-L-threonine → 4-Hydroxy-L-threonine + phosphate in the cytosol. 4-Hydroxy-L-threonine synthase (EC 4.2.3.1), encoded by CFSAN00328_RS31665.
- NAD+ + O-Phospho-4-hydroxy-L-threonine ⇌ 2-Amino-3-oxo-4-phosphonooxybutyrate + H+ + NADH in the cytosol. NAD-dependent threonine 4-phosphate dehydrogenase (EC 1.1.1.262), encoded by 1182170.3.1450_7.peg or 1182170.3.1540_6.peg.
- Glyceraldehyde 3-phosphate + L-glutamine + D-ribulose 5-phosphate(2-) → L-glutamate + 3 H2O + H+ + phosphate + Pyridoxal 5-phosphate in the cytosol. Pyridoxine biosynthesis glutamine amidotransferase (EC 2.4.2.-), no gene assigned.
- ATP + Pyridoxamine → ADP + H+ + Pyridoxamine 5-phosphate in the cytosol. Pyridoxamine Kinase (EC 2.7.1.35), encoded by CFSAN00328_RS33605 or CFSAN00328_RS45080.
- H2O + O2 + Pyridoxamine 5-phosphate → Hydrogen peroxide + Ammonium + Pyridoxal 5-phosphate in the cytosol. Pyridoxamine 5-Phosphate Oxidase (EC 1.4.3.5), encoded by CFSAN00328_RS45070.
- ATP + Pyridoxine → ADP + H+ + Pyridoxine 5-phosphate in the cytosol. Pyridoxine Kinase (EC 2.7.1.35), encoded by CFSAN00328_RS45080 or CFSAN00328_RS33605.

Genes: CFSAN00328_RS31665, 1182170.3.3660.peg, 1182170.3.4458.peg, 1182170.3.634.peg, 1182170.3.3454_3.peg, 1182170.3.1450_7.peg, 1182170.3.1540_6.peg, CFSAN00328_RS45070, CFSAN00328_RS33605, CFSAN00328_RS45080, 1182170.3.2049_11.peg, 1182170.3.4460_11.peg, 1182170.3.2493_16.peg

Subsystem: Vitamin B6 metabolism